One subsystem of Lactocaseibacillus rhamnosus GG ATCC53103 (LGG) (RLChang-Lab/iGR413-LGG), a genome-scale metabolic model of an organism or community that the file does not name: 6 reactions and 7 genes.

- NAD+ + Ethanol <=> NADH + H+ + Acetaldehyde in the cytosol. Alcohol dehydrogenase (ethanol) (EC 1.1.1.1, 1.1.1.71), encoded by A0A7S7FNT5. Rhea 25290, 25291.
- NAD+ + CoA + Acetaldehyde <=> NADH + Acetyl-CoA + H+ in the cytosol. acetaldehyde dehydrogenase (acetylating) (EC 1.2.1.10), no gene assigned. Rhea 23288, 23289.
- CoA + Acetyl phosphate <=> Phosphate + Acetyl-CoA in the cytosol. Phosphotransacetylase (EC 2.3.1.8), encoded by A0A7S7FN73. Rhea 19521, 19522.
- Oxaloacetate + H+ => CO2 + Pyruvate in the cytosol. Oxaloacetate decarboxylase (EC 1.1.1.38, 1.1.1.40, 4.1.1.3), encoded by A0A7S7FNJ5 or Ribokinase [A0A809MYY2] or C7T9S4 or A0A7S7FQP3. Rhea 15641, 15642.
- CoA + Pyruvate => Acetyl-CoA + Formate in the cytosol. Pyruvate formate lyase (EC 2.3.1.54), encoded by A0A7S7FPW2. Rhea 11844, 11845.
- O2 + L-Lactate => H2O + CO2 + Acetate in the cytosol. LO (EC 1.13.12.4), encoded by A0A7S7FNJ5 or Ribokinase [A0A809MYY2] or C7T9S4 or A0A7S7FQP3. Rhea 16513, 16514.

Subsystem: Pyruvate Metabolism